visualisation_model (marco-corrao/metabolic_modelling): [array([], dtype='<U1')]
Organism: Escherichia coli str. K-12 substr. MG1655
20 reactions.

1. Chorismate_Biosynthesis(CP)
   ATP + D-Erythrose 4-phosphate + NADPH + 2 Phosphoenolpyruvate -> ADP + Chorismate + NADP+ + 4 Phosphate  (cytosol)

2. Histidine_biosynthesis(CP)
   ATP + L-Glutamine + 3 H2O + 2 NAD+ + 5-Phospho-alpha-D-ribose 1-diphosphate -> 5-Amino-1-(5-Phospho-D-ribosyl)imidazole-4-carboxamide + 2-Oxoglutarate + 5 H+ + L-Histidine + 2 NADH + Phosphate + 2 Diphosphate  (cytosol)

3. RBIONEW
   0.027788 Meso-2,6-Diaminoheptanedioate [cytosol] + 0.077824 (R)-3-Hydroxytetradecanoyl-[acyl-carrier protein] [cytosol] + 0.000576 3-Methyl-2-oxobutanoate [cytosol] + 0.094488 Acetyl-CoA [cytosol] + 0.583159 L-Alanine [cytosol] + 0.295792 L-Arginine [cytosol] + 0.241055 L-Asparagine [cytosol] + 0.243909 L-Aspartate [cytosol] + 76.2341 ATP [cytosol] + 0.160525 CTP [cytosol] + 0.092156 L-Cysteine [cytosol] + 0.026166 DATP [cytosol] + 0.027017 DCTP [cytosol] + 0.027017 DGTP [cytosol] + 0.002278 Dihydroxyacetone phosphate [cytosol] + 0.026166 DTTP [cytosol] + 0.094488 D-Fructose 6-phosphate [cytosol] + 0.002278 Fumarate [cytosol] + 0.357648 L-Glutamine [cytosol] + 0.19646 L-Glutamate [cytosol] + 0.612638 Glycine [cytosol] + 0.139028 Glycerol 3-phosphate [cytosol] + 0.215319 GTP [cytosol] + 70.3747 H2O [cytosol] + 0.191737 H+ [periplasm] + 0.150428 Cis-hexadec-9-enoyl-[acyl-carrier protein] (n-C16:1) [cytosol] + 0.094738 L-Histidine [cytosol] + 0.290529 L-Isoleucine [cytosol] + 0.450531 L-Leucine [cytosol] + 0.343161 L-Lysine [cytosol] + 0.153686 L-Methionine [cytosol] + 0.000576 5,10-Methylenetetrahydrofolate [cytosol] + 0.028587 NADPH [cytosol] + 0.015068 Ammonium [cytosol] + 0.127628 Palmitoyl-ACP (n-C16:0ACP) [cytosol] + 0.0667 Phosphoenolpyruvate [cytosol] + 0.185265 L-Phenylalanine [cytosol] + 0.221055 L-Proline [cytosol] + 0.002278 5-Phospho-alpha-D-ribose 1-diphosphate [cytosol] + 0.039358 D-Ribulose 5-phosphate [cytosol] + 0.35482 L-Serine [cytosol] + 0.004338 Sulfate [cytosol] + 0.253687 L-Threonine [cytosol] + 0.056843 L-Tryptophan [cytosol] + 0.137896 L-Tyrosine [cytosol] + 0.238592 UTP [cytosol] + 0.423162 L-Valine [cytosol] -> 0.35588 Acyl carrier protein [cytosol] + 0.038912 Acetate [cytosol] + 76.0532 ADP [cytosol] + 0.002854 AMP [cytosol] + 0.027017 CDP [cytosol] + 0.142458 CO2 [cytosol] + 0.094488 CoA [cytosol] + 0.000669 Formate [cytosol] + 75.9645 H+ [cytosol] + 0.028587 NADP+ [cytosol] + 75.8343 Phosphate [cytosol] + 1.05534 Diphosphate [cytosol] + 0.002278 Succinate [cytosol] + 0.000576 5,6,7,8-Tetrahydrofolate [cytosol] + 0.047244 UDP [cytosol] + 0.047244 UMP [cytosol]

4. Tryptophan_Biosynthesis(CP)
   H+ + N-(5-Phospho-D-ribosyl)anthranilate + L-Serine -> CO2 + Glyceraldehyde 3-phosphate + 2 H2O + L-Tryptophan  (cytosol)

5. Methionine_Biosynthesis(CP)
   5-Methyltetrahydrofolate + L-Cysteine + H2O + L-Homoserine + Succinyl-CoA -> CoA + 2 H+ + L-Methionine + Ammonium + Pyruvate + Succinate + 5,6,7,8-Tetrahydrofolate  (cytosol)

6. 3mob_Biosynthesis(CP)
   2 H+ + NADPH + 2 Pyruvate -> 3-Methyl-2-oxobutanoate + CO2 + H2O + NADP+  (cytosol)

7. Leucine_Biosynthesis(CP)
   3-Methyl-2-oxobutanoate + Acetyl-CoA + L-Glutamate + H2O + NAD+ -> 2-Oxoglutarate + CO2 + CoA + H+ + L-Leucine + NADH  (cytosol)

8. Lysine_Biosynthesis(CP)
   L-Aspartate 4-semialdehyde + L-Glutamate + H+ + NADPH + Pyruvate + Succinyl-CoA -> 2-Oxoglutarate + CO2 + CoA + L-Lysine + NADP+ + Succinate  (cytosol)

9. Isoleucine_Biosynthesis(CP)
   L-Glutamate + 2 H+ + NADPH + Pyruvate + L-Threonine -> 2-Oxoglutarate + CO2 + H2O + L-Isoleucine + NADP+ + Ammonium  (cytosol)

10. H2S_Biosynthesis(CP)
   2 ATP + GTP + 2 H+ + 3 NADPH + Sulfate + Reduced thioredoxin -> ADP + AMP + GDP + H2O + Hydrogen sulfide + 3 NADP+ + 2 Phosphate + Diphosphate + Oxidized thioredoxin  (cytosol)

11. UDP_Biosynthesis(CP)
   L-Aspartate + ATP + Carbamoyl phosphate + H+ + Menaquinone 8 + 5-Phospho-alpha-D-ribose 1-diphosphate -> ADP + CO2 + H2O + Menaquinol 8 + Phosphate + Diphosphate + UDP  (cytosol)

12. dCTP_Biosynthesis(CP)
   ATP + CTP + Reduced thioredoxin -> ADP + DCTP + H+ + Phosphate + Oxidized thioredoxin  (cytosol)

13. dTTP_Biosynthesis(CP)
   3 ATP + 5,10-Methylenetetrahydrofolate + Reduced thioredoxin + UDP -> 3 ADP + 7,8-Dihydrofolate + DTTP + H+ + Diphosphate + Oxidized thioredoxin  (cytosol)

14. Aicar_Biosynthesis(CP)
   10-Formyltetrahydrofolate + L-Aspartate + 5 ATP + 2 L-Glutamine + Glycine + 2 H2O + Bicarbonate + 5-Phospho-alpha-D-ribose 1-diphosphate -> 5 ADP + 5-Amino-1-(5-Phospho-D-ribosyl)imidazole-4-carboxamide + Fumarate + 2 L-Glutamate + 7 H+ + 5 Phosphate + Diphosphate + 5,6,7,8-Tetrahydrofolate  (cytosol)

15. Proline_Biosynthesis(CP)
   ATP + L-Glutamate + 2 H+ + 2 NADPH -> ADP + H2O + 2 NADP+ + Phosphate + L-Proline  (cytosol)

16. Arginine_Biosynthesis(CP)
   Acetyl-CoA + L-Aspartate + 2 ATP + Carbamoyl phosphate + 2 L-Glutamate + H2O + NADPH -> Acetate + ADP + 2-Oxoglutarate + AMP + L-Arginine + CoA + Fumarate + 2 H+ + NADP+ + 2 Phosphate + Diphosphate  (cytosol)

17. tdec2eACP_Biosynthesis(CP)
   Acetoacetyl-ACP + 10 H+ + 3 Malonyl-[acyl-carrier protein] + 3 NADH + 4 NADPH -> 3 Acyl carrier protein + 3 CO2 + 4 H2O + 3 NAD+ + 4 NADP+ + Trans-Dec-2-enoyl-[acyl-carrier protein]  (cytosol)

18. hdeACP_Biosynthesis(CP)
   9 H+ + 3 Malonyl-[acyl-carrier protein] + 3 NADH + 3 NADPH + Trans-Dec-2-enoyl-[acyl-carrier protein] -> 3 Acyl carrier protein + 3 CO2 + 3 H2O + Cis-hexadec-9-enoyl-[acyl-carrier protein] (n-C16:1) + 3 NAD+ + 3 NADP+  (cytosol)

19. 3hmrsACP_Biosynthesis(CP)
   6 H+ + 2 Malonyl-[acyl-carrier protein] + 2 NADH + 2 NADPH + Trans-Dec-2-enoyl-[acyl-carrier protein] -> (R)-3-Hydroxytetradecanoyl-[acyl-carrier protein] + 2 Acyl carrier protein + 2 CO2 + H2O + 2 NAD+ + 2 NADP+  (cytosol)

20. Palmitoyl_ACP_Biosynthesis(CP)
   (R)-3-Hydroxytetradecanoyl-[acyl-carrier protein] + 4 H+ + Malonyl-[acyl-carrier protein] + 2 NADH + NADPH -> Acyl carrier protein + CO2 + 2 H2O + 2 NAD+ + NADP+ + Palmitoyl-ACP (n-C16:0ACP)  (cytosol)